A KEGG organism pathway
Organism: Rhizorhabdus dicambivorans (Prokaryotes > Bacteria > Alphaproteobacteria > Rhizorhabdus) (part 2 of 9)
Genes are placed on KEGG's reference pathway by orthology. The organism may not use every step.

Reaction sequence 5
(7) 5-Carboxyamino-1-(5-phospho-D-ribosyl)imidazole <=> 1-(5-Phospho-D-ribosyl)-5-amino-4-imidazolecarboxylate (R07405, EC 5.4.99.18). Catalysed by 5-(carboxyamino)imidazole ribonucleotide mutase: purE (CMV14_02610).
(8) 1-(5-Phospho-D-ribosyl)-5-amino-4-imidazolecarboxylate <=> 1-(5'-Phosphoribosyl)-5-amino-4-(N-succinocarboxamide)-imidazole. ATP + 1-(5-Phospho-D-ribosyl)-5-amino-4-imidazolecarboxylate + L-Aspartate <=> ADP + Orthophosphate + 1-(5'-Phosphoribosyl)-5-amino-4-(N-succinocarboxamide)-imidazole (R04591, EC 6.3.2.6). Catalysed by phosphoribosylaminoimidazole-succinocarboxamide synthase: CMV14_11510.
(9) 1-(5'-Phosphoribosyl)-5-amino-4-(N-succinocarboxamide)-imidazole <=> 1-(5'-Phosphoribosyl)-5-amino-4-imidazolecarboxamide. 1-(5'-Phosphoribosyl)-5-amino-4-(N-succinocarboxamide)-imidazole <=> Fumarate + 1-(5'-Phosphoribosyl)-5-amino-4-imidazolecarboxamide (R04559, EC 4.3.2.2). Catalysed by adenylosuccinate lyase: CMV14_18400.
(10) 1-(5'-Phosphoribosyl)-5-amino-4-imidazolecarboxamide <=> 1-(5'-Phosphoribosyl)-5-formamido-4-imidazolecarboxamide. 10-Formyltetrahydrofolate + 1-(5'-Phosphoribosyl)-5-amino-4-imidazolecarboxamide <=> Tetrahydrofolate + 1-(5'-Phosphoribosyl)-5-formamido-4-imidazolecarboxamide (R04560, EC 2.1.2.3). Catalysed by phosphoribosylaminoimidazolecarboxamide formyltransferase / IMP cyclohydrolase: purH (CMV14_13505).
(11) 1-(5'-Phosphoribosyl)-5-formamido-4-imidazolecarboxamide <=> IMP. IMP + H2O <=> 1-(5'-Phosphoribosyl)-5-formamido-4-imidazolecarboxamide (R01127, EC 3.5.4.10). Catalysed by phosphoribosylaminoimidazolecarboxamide formyltransferase / IMP cyclohydrolase: purH.

Reaction sequence 6
(1) Pyruvate <=> (S)-2-Acetolactate. (S)-2-Acetolactate + CO2 <=> 2 Pyruvate (R00226, EC 2.2.1.6). Catalysed by acetolactate synthase I/II/III large subunit: CMV14_04995, CMV14_07060, CMV14_11915, CMV14_14050, CMV14_15860, ilvB (CMV14_17565), CMV14_19575; acetolactate synthase I/III small subunit: CMV14_11910.
(2) (S)-2-Acetolactate <=> 3-Hydroxy-3-methyl-2-oxobutanoic acid (R05071, EC 1.1.1.86). Catalysed by ketol-acid reductoisomerase: CMV14_11905.
(3) 3-Hydroxy-3-methyl-2-oxobutanoic acid => (R)-2,3-Dihydroxy-3-methylbutanoate. (R)-2,3-Dihydroxy-3-methylbutanoate + NADP+ <=> 3-Hydroxy-3-methyl-2-oxobutanoic acid + NADPH + H+ (R04440, EC 1.1.1.86). Catalysed by ketol-acid reductoisomerase: CMV14_11905.
  Alternative to steps 2-3: (S)-2-Acetolactate => (R)-2,3-Dihydroxy-3-methylbutanoate. (R)-2,3-Dihydroxy-3-methylbutanoate + NADP+ <=> (S)-2-Acetolactate + NADPH + H+ (R04439, EC 1.1.1.86). Catalysed by ketol-acid reductoisomerase: CMV14_11905.
(4) (R)-2,3-Dihydroxy-3-methylbutanoate <=> 3-Methyl-2-oxobutanoic acid. (R)-2,3-Dihydroxy-3-methylbutanoate <=> 3-Methyl-2-oxobutanoic acid + H2O (R04441, EC 4.2.1.9). Catalysed by dihydroxy-acid dehydratase: CMV14_09745, CMV14_15275.
(5) 3-Methyl-2-oxobutanoic acid <=> L-Valine. L-Valine + 2-Oxoglutarate <=> 3-Methyl-2-oxobutanoic acid + L-Glutamate (R01214, EC 2.6.1.42). Catalysed by branched-chain amino acid aminotransferase: CMV14_06565.
(6) New starting compound: 2-Oxobutanoate <=> (S)-2-Aceto-2-hydroxybutanoate. Pyruvate + 2-Oxobutanoate <=> (S)-2-Aceto-2-hydroxybutanoate + CO2 (R08648, EC 2.2.1.6). Catalysed by acetolactate synthase I/II/III large subunit: CMV14_04995, CMV14_07060, CMV14_11915, CMV14_14050, CMV14_15860, ilvB, CMV14_19575; acetolactate synthase I/III small subunit: CMV14_11910.
(7) (S)-2-Aceto-2-hydroxybutanoate <=> (R)-3-Hydroxy-3-methyl-2-oxopentanoate (R05069, EC 1.1.1.86). Catalysed by ketol-acid reductoisomerase: CMV14_11905.
(8) (R)-3-Hydroxy-3-methyl-2-oxopentanoate => (R)-2,3-Dihydroxy-3-methylpentanoate. (R)-2,3-Dihydroxy-3-methylpentanoate + NADP+ <=> (R)-3-Hydroxy-3-methyl-2-oxopentanoate + NADPH + H+ (R05068, EC 1.1.1.86). Catalysed by ketol-acid reductoisomerase: CMV14_11905.
(9) (R)-2,3-Dihydroxy-3-methylpentanoate <=> (S)-3-Methyl-2-oxopentanoic acid. (R)-2,3-Dihydroxy-3-methylpentanoate <=> (S)-3-Methyl-2-oxopentanoic acid + H2O (R05070, EC 4.2.1.9). Catalysed by dihydroxy-acid dehydratase: CMV14_09745, CMV14_15275.
(10) (S)-3-Methyl-2-oxopentanoic acid <=> L-Isoleucine. L-Isoleucine + 2-Oxoglutarate <=> (S)-3-Methyl-2-oxopentanoic acid + L-Glutamate (R02199, EC 2.6.1.42). Catalysed by branched-chain amino acid aminotransferase: CMV14_06565.

Reaction sequence 7
(1) 5-Phospho-alpha-D-ribose 1-diphosphate <=> 1-(5-Phospho-D-ribosyl)-ATP. 1-(5-Phospho-D-ribosyl)-ATP + Diphosphate <=> ATP + 5-Phospho-alpha-D-ribose 1-diphosphate (R01071, EC 2.4.2.17). Catalysed by ATP phosphoribosyltransferase: CMV14_01610; ATP phosphoribosyltransferase regulatory subunit: CMV14_17105.
(2) 1-(5-Phospho-D-ribosyl)-ATP <=> Phosphoribosyl-AMP. 1-(5-Phospho-D-ribosyl)-ATP + H2O <=> Phosphoribosyl-AMP + Diphosphate (R04035, EC 3.6.1.31). Catalysed by phosphoribosyl-ATP pyrophosphohydrolase: CMV14_03275.
(3) Phosphoribosyl-AMP <=> 5-(5-Phospho-D-ribosylaminoformimino)-1-(5-phosphoribosyl)-imidazole-4-carboxamide. Phosphoribosyl-AMP + H2O <=> 5-(5-Phospho-D-ribosylaminoformimino)-1-(5-phosphoribosyl)-imidazole-4-carboxamide (R04037, EC 3.5.4.19). Catalysed by phosphoribosyl-AMP cyclohydrolase: CMV14_12085.
(4) 5-(5-Phospho-D-ribosylaminoformimino)-1-(5-phosphoribosyl)-imidazole-4-carboxamide <=> N-(5'-Phospho-D-1'-ribulosylformimino)-5-amino-1-(5''-phospho-D-ribosyl)-4-imidazolecarboxamide (R04640, EC 5.3.1.16). Catalysed by phosphoribosylformimino-5-aminoimidazole carboxamide ribotide isomerase: hisA (CMV14_01425).
(5) N-(5'-Phospho-D-1'-ribulosylformimino)-5-amino-1-(5''-phospho-D-ribosyl)-4-imidazolecarboxamide <=> D-erythro-1-(Imidazol-4-yl)glycerol 3-phosphate. N-(5'-Phospho-D-1'-ribulosylformimino)-5-amino-1-(5''-phospho-D-ribosyl)-4-imidazolecarboxamide + L-Glutamine <=> D-erythro-1-(Imidazol-4-yl)glycerol 3-phosphate + 1-(5'-Phosphoribosyl)-5-amino-4-imidazolecarboxamide + L-Glutamate (R04558, EC 4.3.2.10). Catalysed by imidazole glycerol-phosphate synthase subunit HisF: CMV14_01430; imidazole glycerol-phosphate synthase subunit HisH: CMV14_01420.
(6) D-erythro-1-(Imidazol-4-yl)glycerol 3-phosphate <=> 3-(Imidazol-4-yl)-2-oxopropyl phosphate. D-erythro-1-(Imidazol-4-yl)glycerol 3-phosphate <=> 3-(Imidazol-4-yl)-2-oxopropyl phosphate + H2O (R03457, EC 4.2.1.19). Catalysed by imidazoleglycerol-phosphate dehydratase: CMV14_01415.
(7) 3-(Imidazol-4-yl)-2-oxopropyl phosphate <=> L-Histidinol phosphate. L-Histidinol phosphate + 2-Oxoglutarate <=> 3-(Imidazol-4-yl)-2-oxopropyl phosphate + L-Glutamate (R03243, EC 2.6.1.9). Catalysed by histidinol-phosphate aminotransferase: CMV14_00875.
(8) L-Histidinol phosphate <=> L-Histidinol. L-Histidinol phosphate + H2O <=> L-Histidinol + Orthophosphate (R03013, EC 3.1.3.15). Catalysed by histidinol-phosphatase: hisN (CMV14_00015).
(9) L-Histidinol <=> L-Histidinal. L-Histidinol + NAD+ <=> L-Histidinal + NADH + H+ (R03012, EC 1.1.1.23). Catalysed by histidinol dehydrogenase: hisD (CMV14_01605).
(10) L-Histidinal <=> L-Histidine. L-Histidinal + H2O + NAD+ <=> L-Histidine + NADH + H+ (R01163, EC 1.1.1.23). Catalysed by histidinol dehydrogenase: hisD.

Reaction sequence 8
(1) alpha-D-Glucose <=> alpha-D-Glucose 6-phosphate. ATP + alpha-D-Glucose <=> ADP + alpha-D-Glucose 6-phosphate (R01786, EC 2.7.1.2). Catalysed by glucokinase: CMV14_01080.
(2) alpha-D-Glucose 6-phosphate <=> D-Fructose 6-phosphate (R13199, EC 5.3.1.9). Catalysed by glucose-6-phosphate isomerase: CMV14_02990.
(3) D-Fructose 6-phosphate <=> D-Fructose 1,6-bisphosphate. ATP + D-Fructose 6-phosphate <=> ADP + D-Fructose 1,6-bisphosphate (R00756, EC 2.7.1.11). Catalysed by ATP-dependent phosphofructokinase / diphosphate-dependent phosphofructokinase: CMV14_00835.
(4) D-Fructose 1,6-bisphosphate <=> Glycerone phosphate + D-Glyceraldehyde 3-phosphate (R01068, EC 4.1.2.13). Catalysed by fructose-bisphosphate aldolase, class I: CMV14_02715.
(5) Glycerone phosphate <=> D-Glyceraldehyde 3-phosphate. D-Glyceraldehyde 3-phosphate <=> Glycerone phosphate (R01015, EC 5.3.1.1). Catalysed by triosephosphate isomerase (TIM): CMV14_23325.
(6) D-Glyceraldehyde 3-phosphate <=> 3-Phospho-D-glyceroyl phosphate. D-Glyceraldehyde 3-phosphate + Orthophosphate + NAD+ <=> 3-Phospho-D-glyceroyl phosphate + NADH + H+ (R01061, EC 1.2.1.12). Catalysed by glyceraldehyde 3-phosphate dehydrogenase (phosphorylating): gap (CMV14_02740).
(7) 3-Phospho-D-glyceroyl phosphate <=> 3-Phospho-D-glycerate. ATP + 3-Phospho-D-glycerate <=> ADP + 3-Phospho-D-glyceroyl phosphate (R01512, EC 2.7.2.3). Catalysed by phosphoglycerate kinase: pgk (CMV14_02730).
(8) 3-Phospho-D-glycerate <=> 2-Phospho-D-glycerate. 2-Phospho-D-glycerate <=> 3-Phospho-D-glycerate (R01518, EC 5.4.2.11). Catalysed by 2,3-bisphosphoglycerate-dependent phosphoglycerate mutase: CMV14_02605; 2,3-bisphosphoglycerate-dependent phosphoglycerate mutase: CMV14_26180, CMV14_26335.
(9) 2-Phospho-D-glycerate <=> Phosphoenolpyruvate. 2-Phospho-D-glycerate <=> Phosphoenolpyruvate + H2O (R00658, EC 4.2.1.11). Catalysed by enolase 1/2/3: CMV14_13515.
(10) Phosphoenolpyruvate <=> Pyruvate. ATP + Pyruvate <=> ADP + Phosphoenolpyruvate (R00200, EC 2.7.1.40). Catalysed by pyruvate kinase: pyk (CMV14_03090).

Reaction sequence 9
(1) L-Aspartate <=> 4-Phospho-L-aspartate. ATP + L-Aspartate <=> ADP + 4-Phospho-L-aspartate (R00480, EC 2.7.2.4). Catalysed by aspartate kinase: CMV14_17695.
(2) 4-Phospho-L-aspartate <=> L-Aspartate 4-semialdehyde. L-Aspartate 4-semialdehyde + Orthophosphate + NADP+ <=> 4-Phospho-L-aspartate + NADPH + H+ (R02291, EC 1.2.1.11). Catalysed by aspartate-semialdehyde dehydrogenase: CMV14_02420.
(3) L-Aspartate 4-semialdehyde <=> (2S,4S)-4-Hydroxy-2,3,4,5-tetrahydrodipicolinate. L-Aspartate 4-semialdehyde + Pyruvate <=> (2S,4S)-4-Hydroxy-2,3,4,5-tetrahydrodipicolinate + H2O (R10147, EC 4.3.3.7). Catalysed by 4-hydroxy-tetrahydrodipicolinate synthase: CMV14_12430.
(4) (2S,4S)-4-Hydroxy-2,3,4,5-tetrahydrodipicolinate <=> 2,3,4,5-Tetrahydrodipicolinate. 2,3,4,5-Tetrahydrodipicolinate + NAD+ + H2O <=> (2S,4S)-4-Hydroxy-2,3,4,5-tetrahydrodipicolinate + NADH + H+ (R04198, EC 1.17.1.8). Catalysed by 4-hydroxy-tetrahydrodipicolinate reductase: CMV14_11790. Alternatively: 2,3,4,5-Tetrahydrodipicolinate + NADP+ + H2O <=> (2S,4S)-4-Hydroxy-2,3,4,5-tetrahydrodipicolinate + NADPH + H+ (R04199, EC 1.17.1.8). Catalysed by 4-hydroxy-tetrahydrodipicolinate reductase: CMV14_11790.
(5) 2,3,4,5-Tetrahydrodipicolinate <=> N-Succinyl-2-L-amino-6-oxoheptanedioate. Succinyl-CoA + 2,3,4,5-Tetrahydrodipicolinate + H2O <=> CoA + N-Succinyl-2-L-amino-6-oxoheptanedioate (R04365, EC 2.3.1.117). Catalysed by 2,3,4,5-tetrahydropyridine-2,6-dicarboxylate N-succinyltransferase: dapD (CMV14_02225).
(6) N-Succinyl-2-L-amino-6-oxoheptanedioate <=> N-Succinyl-LL-2,6-diaminoheptanedioate. N-Succinyl-LL-2,6-diaminoheptanedioate + 2-Oxoglutarate <=> N-Succinyl-2-L-amino-6-oxoheptanedioate + L-Glutamate (R04475, EC 2.6.1.17). Catalysed by acetylornithine/N-succinyldiaminopimelate aminotransferase: CMV14_07705; N-succinyldiaminopimelate aminotransferase: CMV14_15600.
(7) N-Succinyl-LL-2,6-diaminoheptanedioate <=> LL-2,6-Diaminoheptanedioate. N-Succinyl-LL-2,6-diaminoheptanedioate + H2O <=> Succinate + LL-2,6-Diaminoheptanedioate (R02734, EC 3.5.1.18). Catalysed by succinyl-diaminopimelate desuccinylase: CMV14_06155.
(8) LL-2,6-Diaminoheptanedioate <=> meso-2,6-Diaminoheptanedioate (R02735, EC 5.1.1.7). Catalysed by diaminopimelate epimerase: CMV14_02300.
(9) meso-2,6-Diaminoheptanedioate <=> L-Lysine. meso-2,6-Diaminoheptanedioate <=> L-Lysine + CO2 (R00451, EC 4.1.1.20). Catalysed by diaminopimelate decarboxylase: lysA (CMV14_01890), CMV14_06355, CMV14_20360.

Reaction sequence 10
(1) ADP <=> dADP. dADP + Thioredoxin disulfide + H2O <=> Thioredoxin + ADP (R02017, EC 1.17.4.1). Catalysed by ribonucleoside-diphosphate reductase alpha chain: CMV14_20420; ribonucleoside-diphosphate reductase beta chain: CMV14_20430.
(2) dADP <=> dATP. ATP + dADP <=> ADP + dATP (R01137, EC 2.7.4.6). Catalysed by nucleoside-diphosphate kinase: CMV14_11165.
(3) New starting compound: GDP <=> dGDP. dGDP + Thioredoxin disulfide + H2O <=> GDP + Thioredoxin (R02019, EC 1.17.4.1). Catalysed by ribonucleoside-diphosphate reductase alpha chain: CMV14_20420; ribonucleoside-diphosphate reductase beta chain: CMV14_20430.
(4) dGDP <=> dGTP. ATP + dGDP <=> ADP + dGTP (R01857, EC 2.7.4.6). Catalysed by nucleoside-diphosphate kinase: CMV14_11165.
(5) New starting compound: CDP <=> dCDP. dCDP + Thioredoxin disulfide + H2O <=> Thioredoxin + CDP (R02024, EC 1.17.4.1). Catalysed by ribonucleoside-diphosphate reductase alpha chain: CMV14_20420; ribonucleoside-diphosphate reductase beta chain: CMV14_20430.
(6) dCDP <=> dCTP. ATP + dCDP <=> ADP + dCTP (R02326, EC 2.7.4.6). Catalysed by nucleoside-diphosphate kinase: CMV14_11165.
(7) New starting compound: UDP <=> dUDP. dUDP + Thioredoxin disulfide + H2O <=> Thioredoxin + UDP (R02018, EC 1.17.4.1). Catalysed by ribonucleoside-diphosphate reductase alpha chain: CMV14_20420; ribonucleoside-diphosphate reductase beta chain: CMV14_20430.
(8) dUDP <=> dUTP. ATP + dUDP <=> ADP + dUTP (R02331, EC 2.7.4.6). Catalysed by nucleoside-diphosphate kinase: CMV14_11165.

Reaction sequence 11
(1) Oxaloacetate <=> Phosphoenolpyruvate. ATP + Oxaloacetate <=> ADP + Phosphoenolpyruvate + CO2 (R00341, EC 4.1.1.49). Catalysed by phosphoenolpyruvate carboxykinase (ATP): CMV14_13740.
(2) Phosphoenolpyruvate <=> 2-Phospho-D-glycerate. Reaction R00658 (CMV14_13515), as in step 9 of reaction sequence 8.
(3) 2-Phospho-D-glycerate <=> 3-Phospho-D-glycerate. Reaction R01518 (CMV14_02605, CMV14_26180, CMV14_26335), as in step 8 of reaction sequence 8.
(4) 3-Phospho-D-glycerate <=> 3-Phospho-D-glyceroyl phosphate. Reaction R01512 (pgk), as in step 7 of reaction sequence 8.
(5) 3-Phospho-D-glyceroyl phosphate <=> D-Glyceraldehyde 3-phosphate. Reaction R01061 (gap), as in step 6 of reaction sequence 8.
(6) D-Glyceraldehyde 3-phosphate <=> Glycerone phosphate. Reaction R01015 (CMV14_23325), as in step 5 of reaction sequence 8.
(7) Glycerone phosphate + D-Glyceraldehyde 3-phosphate <=> D-Fructose 1,6-bisphosphate. Reaction R01068 (CMV14_02715), as in step 4 of reaction sequence 8.
(8) D-Fructose 1,6-bisphosphate <=> D-Fructose 6-phosphate. D-Fructose 1,6-bisphosphate + H2O <=> D-Fructose 6-phosphate + Orthophosphate (R00762, EC 3.1.3.11). Catalysed by fructose-1,6-bisphosphatase II / sedoheptulose-1,7-bisphosphatase: glpX (CMV14_15520).

Reaction sequence 12
(1) Phosphoenolpyruvate + D-Erythrose 4-phosphate <=> 2-Dehydro-3-deoxy-D-arabino-heptonate 7-phosphate. Phosphoenolpyruvate + D-Erythrose 4-phosphate + H2O <=> 2-Dehydro-3-deoxy-D-arabino-heptonate 7-phosphate + Orthophosphate (R01826, EC 2.5.1.54). Catalysed by 3-deoxy-7-phosphoheptulonate synthase: CMV14_13825.
(2) 2-Dehydro-3-deoxy-D-arabino-heptonate 7-phosphate <=> 3-Dehydroquinate. 2-Dehydro-3-deoxy-D-arabino-heptonate 7-phosphate <=> 3-Dehydroquinate + Orthophosphate (R03083, EC 4.2.3.4). Catalysed by 3-dehydroquinate synthase: CMV14_11055.
(3) 3-Dehydroquinate <=> 3-Dehydroshikimate. 3-Dehydroquinate <=> 3-Dehydroshikimate + H2O (R03084, EC 4.2.1.10). Catalysed by 3-dehydroquinate dehydratase II: aroQ (CMV14_17030).
(4) 3-Dehydroshikimate <=> Shikimate. Shikimate + NADP+ <=> 3-Dehydroshikimate + NADPH + H+ (R02413, EC 1.1.1.25). Catalysed by shikimate dehydrogenase: aroE (CMV14_01730).
(5) Shikimate <=> Shikimate 3-phosphate. ATP + Shikimate <=> ADP + Shikimate 3-phosphate (R02412, EC 2.7.1.71). Catalysed by shikimate kinase: CMV14_11060.
(6) Shikimate 3-phosphate <=> 5-O-(1-Carboxyvinyl)-3-phosphoshikimate. Phosphoenolpyruvate + Shikimate 3-phosphate <=> Orthophosphate + 5-O-(1-Carboxyvinyl)-3-phosphoshikimate (R03460, EC 2.5.1.19). Catalysed by 3-phosphoshikimate 1-carboxyvinyltransferase: aroA (CMV14_00140).
(7) 5-O-(1-Carboxyvinyl)-3-phosphoshikimate <=> Chorismate. 5-O-(1-Carboxyvinyl)-3-phosphoshikimate <=> Chorismate + Orthophosphate (R01714, EC 4.2.3.5). Catalysed by chorismate synthase: CMV14_17225.

Reaction sequence 13 (genes listed for only part of it)
(1) Acetyl-CoA + Oxaloacetate <=> Citrate. Reaction R00351 (gltA), as in step 1 of reaction sequence 3.
(2) Citrate <=> cis-Aconitate. Reaction R01325 (acnA, CMV14_01300), as in step 2 of reaction sequence 3.
(3) cis-Aconitate <=> Isocitrate. Reaction R01900 (acnA, CMV14_01300), as in step 2 of reaction sequence 3.
(4) Isocitrate <=> Glyoxylate. Isocitrate <=> Succinate + Glyoxylate (R00479, EC 4.1.3.1). Catalysed by isocitrate/methylisocitrate lyase: CMV14_02265.
(5) Acetyl-CoA + Glyoxylate <=> (S)-Malate. (S)-Malate + CoA <=> Acetyl-CoA + H2O + Glyoxylate (R00472, EC 2.3.3.9). Catalysed by malate synthase: CMV14_15840, CMV14_22795. Alternatively: L-Malyl-CoA <=> Acetyl-CoA + Glyoxylate (R00473, EC 4.1.3.24). Catalysed by malyl-CoA/(S)-citramalyl-CoA lyase: CMV14_07525. Then: L-Malyl-CoA + H2O <=> (S)-Malate + CoA (R10612). No gene is listed for this reaction.
(6) (S)-Malate <=> Oxaloacetate. Reaction R00342 (mdh), as in step 10 of reaction sequence 3.

Reaction sequence 14
(1) D-Fructose 6-phosphate <=> D-Glucosamine 6-phosphate. L-Glutamine + D-Fructose 6-phosphate <=> L-Glutamate + D-Glucosamine 6-phosphate (R00768, EC 2.6.1.16). Catalysed by glutamine---fructose-6-phosphate transaminase (isomerizing): glmS (CMV14_10625).
(2) D-Glucosamine 6-phosphate <=> alpha-D-Glucosamine 1-phosphate. alpha-D-Glucosamine 1-phosphate <=> D-Glucosamine 6-phosphate (R02060, EC 5.4.2.10). Catalysed by phosphoglucosamine mutase: CMV14_11390.
(3) alpha-D-Glucosamine 1-phosphate <=> N-Acetyl-alpha-D-glucosamine 1-phosphate. Acetyl-CoA + alpha-D-Glucosamine 1-phosphate <=> CoA + N-Acetyl-alpha-D-glucosamine 1-phosphate (R05332, EC 2.3.1.157). Catalysed by bifunctional UDP-N-acetylglucosamine pyrophosphorylase / glucosamine-1-phosphate N-acetyltransferase: glmU (CMV14_10630).
(4) N-Acetyl-alpha-D-glucosamine 1-phosphate <=> UDP-N-acetyl-alpha-D-glucosamine. UTP + N-Acetyl-alpha-D-glucosamine 1-phosphate <=> Diphosphate + UDP-N-acetyl-alpha-D-glucosamine (R00416, EC 2.7.7.23). Catalysed by bifunctional UDP-N-acetylglucosamine pyrophosphorylase / glucosamine-1-phosphate N-acetyltransferase: glmU.
(5) UDP-N-acetyl-alpha-D-glucosamine <=> UDP-N-acetyl-3-(1-carboxyvinyl)-D-glucosamine. Phosphoenolpyruvate + UDP-N-acetyl-alpha-D-glucosamine <=> UDP-N-acetyl-3-(1-carboxyvinyl)-D-glucosamine + Orthophosphate (R00660, EC 2.5.1.7). Catalysed by UDP-N-acetylglucosamine 1-carboxyvinyltransferase: murA (CMV14_10480).
(6) UDP-N-acetyl-3-(1-carboxyvinyl)-D-glucosamine <=> UDP-N-acetylmuramate. UDP-N-acetylmuramate + NAD+ <=> UDP-N-acetyl-3-(1-carboxyvinyl)-D-glucosamine + NADH + H+ (R03191, EC 1.3.1.98). Catalysed by UDP-N-acetylmuramate dehydrogenase: CMV14_21210. Alternatively: UDP-N-acetylmuramate + NADP+ <=> UDP-N-acetyl-3-(1-carboxyvinyl)-D-glucosamine + NADPH + H+ (R03192, EC 1.3.1.98). Catalysed by UDP-N-acetylmuramate dehydrogenase: CMV14_21210.

Reaction sequence 15
(1) Chorismate <=> Anthranilate. Chorismate + Ammonia <=> Anthranilate + Pyruvate + H2O (R00985, EC 4.1.3.27). Catalysed by anthranilate synthase component I: CMV14_23335; anthranilate synthase component II: CMV14_00390. Alternatively: Chorismate + L-Glutamine <=> Anthranilate + Pyruvate + L-Glutamate (R00986, EC 4.1.3.27). Catalysed by anthranilate synthase component I: CMV14_23335; anthranilate synthase component II: CMV14_00390.
(2) Anthranilate <=> N-(5-Phospho-D-ribosyl)anthranilate. N-(5-Phospho-D-ribosyl)anthranilate + Diphosphate <=> Anthranilate + 5-Phospho-alpha-D-ribose 1-diphosphate (R01073, EC 2.4.2.18). Catalysed by anthranilate phosphoribosyltransferase: trpD (CMV14_00395).
(3) N-(5-Phospho-D-ribosyl)anthranilate <=> 1-(2-Carboxyphenylamino)-1-deoxy-D-ribulose 5-phosphate (R03509, EC 5.3.1.24). Catalysed by phosphoribosylanthranilate isomerase: CMV14_01365.
(4) 1-(2-Carboxyphenylamino)-1-deoxy-D-ribulose 5-phosphate <=> Indoleglycerol phosphate. 1-(2-Carboxyphenylamino)-1-deoxy-D-ribulose 5-phosphate <=> Indoleglycerol phosphate + CO2 + H2O (R03508, EC 4.1.1.48). Catalysed by indole-3-glycerol phosphate synthase: CMV14_00430.
(5) Indoleglycerol phosphate <=> L-Tryptophan. L-Serine + Indoleglycerol phosphate <=> L-Tryptophan + D-Glyceraldehyde 3-phosphate + H2O (R02722, EC 4.2.1.20). Catalysed by tryptophan synthase alpha chain: CMV14_01375; tryptophan synthase beta chain: trpB (CMV14_01370).

Reaction sequence 16
(1) L-Aspartate <=> 4-Phospho-L-aspartate. Reaction R00480 (CMV14_17695), as in step 1 of reaction sequence 9.
(2) 4-Phospho-L-aspartate <=> L-Aspartate 4-semialdehyde. Reaction R02291 (CMV14_02420), as in step 2 of reaction sequence 9.
(3) L-Aspartate 4-semialdehyde <=> L-Homoserine. L-Homoserine + NAD+ <=> L-Aspartate 4-semialdehyde + NADH + H+ (R01773, EC 1.1.1.3). Catalysed by homoserine dehydrogenase: CMV14_15525. Alternatively: L-Homoserine + NADP+ <=> L-Aspartate 4-semialdehyde + NADPH + H+ (R01775, EC 1.1.1.3). Catalysed by homoserine dehydrogenase: CMV14_15525.
(4) L-Homoserine <=> O-Phospho-L-homoserine. ATP + L-Homoserine <=> ADP + O-Phospho-L-homoserine (R01771, EC 2.7.1.39). Catalysed by homoserine kinase type II: thrB (CMV14_03060).
(5) O-Phospho-L-homoserine <=> L-Threonine. O-Phospho-L-homoserine + H2O <=> L-Threonine + Orthophosphate (R01466, EC 4.2.3.1). Catalysed by threonine synthase: CMV14_07685, CMV14_18495.

Reaction sequence 17
(1) UDP <=> dUDP. Reaction R02018 (CMV14_20420, CMV14_20430), as in step 7 of reaction sequence 10.
(2) dUDP <=> dUTP. Reaction R02331 (CMV14_11165), as in step 8 of reaction sequence 10.
(3) dUTP <=> dUMP. dUTP + H2O <=> dUMP + Diphosphate (R02100, EC 3.6.1.23). Catalysed by dUTP diphosphatase: CMV14_10995.
(4) dUMP <=> dTMP. dUMP + 5,10-Methylenetetrahydrofolate <=> Dihydrofolate + dTMP (R02101, EC 2.1.1.45). Catalysed by thymidylate synthase: thyA (CMV14_23115).
(5) dTMP <=> dTDP. ATP + dTMP <=> ADP + dTDP (R02094, EC 2.7.4.9). Catalysed by dTMP kinase: tmk (CMV14_13360).
(6) dTDP <=> dTTP. ATP + dTDP <=> ADP + dTTP (R02093, EC 2.7.4.6). Catalysed by nucleoside-diphosphate kinase: CMV14_11165.

Reaction sequence 18 (genes listed for only part of it)
(1) AMP <=> IMP. Reaction R00181. No gene is listed for this step.
(2) IMP <=> Inosine. IMP + H2O <=> Inosine + Orthophosphate (R01126, EC 3.1.3.5). Catalysed by 5'/3'-nucleotidase: CMV14_14205.
(3) From the substrate of step 1: AMP <=> Adenosine. AMP + H2O <=> Adenosine + Orthophosphate (R00183, EC 3.1.3.5). Catalysed by 5'/3'-nucleotidase: CMV14_14205.
(4) Adenosine <=> Inosine. Adenosine + H2O <=> Inosine + Ammonia (R01560, EC 3.5.4.4). Catalysed by purine-nucleoside/S-methyl-5'-thioadenosine phosphorylase / adenosine deaminase: CMV14_17215.
(5) Inosine <=> Hypoxanthine. Inosine + Orthophosphate <=> Hypoxanthine + alpha-D-Ribose 1-phosphate (R01863, EC 2.4.2.1). Catalysed by purine-nucleoside/S-methyl-5'-thioadenosine phosphorylase / adenosine deaminase: CMV14_17215.
(6) Hypoxanthine <=> Xanthine. Hypoxanthine + NAD+ + H2O <=> Xanthine + NADH + H+ (R01768, EC 1.17.1.4). Catalysed by xanthine dehydrogenase YagR molybdenum-binding subunit: CMV14_14230; xanthine dehydrogenase YagS FAD-binding subunit: CMV14_14235; xanthine dehydrogenase YagT iron-sulfur-binding subunit: CMV14_14240.
(7) Xanthine <=> Urate. Xanthine + NAD+ + H2O <=> Urate + NADH + H+ (R02103, EC 1.17.1.4). Catalysed by xanthine dehydrogenase YagR molybdenum-binding subunit: CMV14_14230; xanthine dehydrogenase YagS FAD-binding subunit: CMV14_14235; xanthine dehydrogenase YagT iron-sulfur-binding subunit: CMV14_14240.

Reaction sequence 19
(1) L-Glutamate <=> N-Acetyl-L-glutamate. Acetyl-CoA + L-Glutamate <=> CoA + N-Acetyl-L-glutamate (R00259, EC 2.3.1.1). Catalysed by glutamate N-acetyltransferase / amino-acid N-acetyltransferase: CMV14_02540.
(2) N-Acetyl-L-glutamate <=> N-Acetyl-L-glutamate 5-phosphate. ATP + N-Acetyl-L-glutamate <=> ADP + N-Acetyl-L-glutamate 5-phosphate (R02649, EC 2.7.2.8). Catalysed by acetylglutamate kinase: argB (CMV14_02250).
(3) N-Acetyl-L-glutamate 5-phosphate <=> N-Acetyl-L-glutamate 5-semialdehyde. N-Acetyl-L-glutamate 5-semialdehyde + Orthophosphate + NADP+ <=> N-Acetyl-L-glutamate 5-phosphate + NADPH + H+ (R03443, EC 1.2.1.38). Catalysed by N-acetyl-gamma-glutamyl-phosphate reductase: argC (CMV14_11475).
(4) N-Acetyl-L-glutamate 5-semialdehyde <=> N-Acetylornithine. N-Acetylornithine + 2-Oxoglutarate <=> N-Acetyl-L-glutamate 5-semialdehyde + L-Glutamate (R02283, EC 2.6.1.11). Catalysed by acetylornithine/N-succinyldiaminopimelate aminotransferase: CMV14_07705.
(5) N-Acetylornithine <=> L-Ornithine. N-Acetylornithine + L-Glutamate <=> L-Ornithine + N-Acetyl-L-glutamate (R02282, EC 2.3.1.35). Catalysed by glutamate N-acetyltransferase / amino-acid N-acetyltransferase: CMV14_02540.

Reaction sequence 20
(1) IMP <=> Xanthosine 5'-phosphate. IMP + NAD+ + H2O <=> Xanthosine 5'-phosphate + NADH + H+ (R01130, EC 1.1.1.205). Catalysed by IMP dehydrogenase: CMV14_13725.
(2) Xanthosine 5'-phosphate <=> GMP. ATP + Xanthosine 5'-phosphate + Ammonia <=> AMP + Diphosphate + GMP (R01230, EC 6.3.5.2). Catalysed by GMP synthase (glutamine-hydrolysing): CMV14_08140, CMV14_08835. Alternatively: ATP + Xanthosine 5'-phosphate + L-Glutamine + H2O <=> AMP + Diphosphate + GMP + L-Glutamate (R01231, EC 6.3.5.2). Catalysed by GMP synthase (glutamine-hydrolysing): CMV14_08140, CMV14_08835.
(3) GMP <=> GDP. ATP + GMP <=> ADP + GDP (R00332, EC 2.7.4.8). Catalysed by guanylate kinase: CMV14_01405.
(4) GDP <=> GTP. ATP + GDP <=> ADP + GTP (R00330, EC 2.7.4.6). Catalysed by nucleoside-diphosphate kinase: CMV14_11165.

Reaction sequence 21
(1) UMP <=> UDP. ATP + UMP <=> ADP + UDP (R00158, EC 2.7.4.22). Catalysed by uridylate kinase: CMV14_13445.
(2) UDP <=> UTP. ATP + UDP <=> ADP + UTP (R00156, EC 2.7.4.6). Catalysed by nucleoside-diphosphate kinase: CMV14_11165.
(3) UTP <=> CTP. ATP + UTP + Ammonia <=> ADP + Orthophosphate + CTP (R00571, EC 6.3.4.2). Catalysed by CTP synthase: CMV14_23315. Alternatively: ATP + UTP + L-Glutamine + H2O <=> ADP + Orthophosphate + CTP + L-Glutamate (R00573, EC 6.3.4.2). Catalysed by CTP synthase: CMV14_23315.
(4) CTP <=> CDP. ATP + CDP <=> ADP + CTP (R00570, EC 2.7.4.6). Catalysed by nucleoside-diphosphate kinase: CMV14_11165.

Reaction sequence 22
(1) L-Tyrosine <=> 3-(4-Hydroxyphenyl)pyruvate. L-Tyrosine + 2-Oxoglutarate <=> 3-(4-Hydroxyphenyl)pyruvate + L-Glutamate (R00734, EC 2.6.1.1, 2.6.1.57, 2.6.1.9). Catalysed by aspartate aminotransferase: CMV14_20840, CMV14_21665; histidinol-phosphate aminotransferase: CMV14_00875; aromatic-amino-acid transaminase: CMV14_09725.
(2) 3-(4-Hydroxyphenyl)pyruvate <=> Homogentisate. 3-(4-Hydroxyphenyl)pyruvate + Oxygen <=> Homogentisate + CO2 (R02521, EC 1.13.11.27). Catalysed by 4-hydroxyphenylpyruvate dioxygenase: hppD (CMV14_23165).
(3) Homogentisate <=> 4-Maleylacetoacetate. Homogentisate + Oxygen <=> 4-Maleylacetoacetate (R02519, EC 1.13.11.5). Catalysed by homogentisate 1,2-dioxygenase: CMV14_23170.
(4) 4-Maleylacetoacetate <=> 4-Fumarylacetoacetate (R03181, EC 5.2.1.2). Catalysed by maleylacetoacetate isomerase: maiA (CMV14_03415).
(5) 4-Fumarylacetoacetate <=> Acetoacetate + Fumarate. Acetoacetate + Fumarate <=> 4-Fumarylacetoacetate + H2O (R01364, EC 3.7.1.2). Catalysed by fumarylacetoacetase: fahA (CMV14_23175).

Reaction sequence 23
(1) L-Histidine <=> Urocanate. L-Histidine <=> Urocanate + Ammonia (R01168, EC 4.3.1.3). Catalysed by histidine ammonia-lyase: hutH (CMV14_14340).
(2) Urocanate <=> 4-Imidazolone-5-propanoate. 4-Imidazolone-5-propanoate <=> Urocanate + H2O (R02914, EC 4.2.1.49). Catalysed by urocanate hydratase: hutU (CMV14_14330).
(3) 4-Imidazolone-5-propanoate <=> N-Formimino-L-glutamate. 4-Imidazolone-5-propanoate + H2O <=> N-Formimino-L-glutamate (R02288, EC 3.5.2.7). Catalysed by imidazolonepropionase: CMV14_14345.
(4) N-Formimino-L-glutamate <=> N-Formyl-L-glutamate. N-Formimino-L-glutamate + H2O <=> N-Formyl-L-glutamate + Ammonia (R02286, EC 3.5.3.13). Catalysed by formimidoylglutamate deiminase: CMV14_14350.
(5) N-Formyl-L-glutamate <=> L-Glutamate. N-Formyl-L-glutamate + H2O <=> Formate + L-Glutamate (R00525, EC 3.5.1.68). Catalysed by N-formylglutamate deformylase: hutG (CMV14_14335).

This pathway is Metabolic pathways - Rhizorhabdus dicambivorans.
KEGG pathway rdi01100
